One subsystem of NT5045 (franciscozorrilla/melanie_screen_GEMs), a genome-scale metabolic model of an organism or community that the file does not name: 5 reactions.
The model file names no subsystems; reactions are grouped by the subsystem or pathway that their identifiers have in BiGG, VMH, KEGG or MetaCyc, so a group may be only a fragment of its pathway.

1. Fatty acid oxidation (tetradecanoate)
   ATP + 7 CoA + 6 FAD + 6 H2O + 6 NAD+ + Tetradecanoate (n-C14:0) => 7 Acetyl-CoA + AMP + 6 FADH2 + 6 H+ + 6 NADH + Diphosphate  (cytosol)

2. FAO10
   ATP + 9 CoA + 7 FAD + 8 H2O + 8 NAD+ + Octadecenoate (n-C18:1) => 9 Acetyl-CoA + AMP + 7 FADH2 + 8 H+ + 8 NADH + Diphosphate  (cytosol)

3. FAO11
   ATP + 8 CoA + 6 FAD + 7 H2O + Hexadecenoate (n-C16:1) + 7 NAD+ => 8 Acetyl-CoA + AMP + 6 FADH2 + 7 H+ + 7 NADH + Diphosphate  (cytosol)

4. Fatty acid oxidation (n-C16:0)
   ATP + 8 CoA + 7 FAD + 7 H2O + Hexadecanoate (n-C16:0) + 7 NAD+ => 8 Acetyl-CoA + AMP + 7 FADH2 + 7 H+ + 7 NADH + Diphosphate  (cytosol)

5. Fatty acid oxidation (octadecanoate)
   ATP + 9 CoA + 8 FAD + 8 H2O + 8 NAD+ + Octadecanoate (n-C18:0) => 9 Acetyl-CoA + AMP + 8 FADH2 + 8 H+ + 8 NADH + Diphosphate  (cytosol)

Subsystem: Fatty Acid Metabolism